Transport of unknown mechanism in an organism or community that the file does not name
Subsystem of SRR9220673.asm1 (Gibbons-Lab/2021_microbiome_course_data), a genome-scale metabolic model of an organism or community that the file does not name. It holds 6 reactions.
The model file names no subsystems; reactions are grouped by the subsystem or pathway that their identifiers have in BiGG, VMH, KEGG or MetaCyc, so a group may be only a fragment of its pathway.

reaction | equation | compartment | EC | gene rule | PMID
ADtr: Acetamide transport, extracellular | Acetamide [extracellular space] => Acetamide [cytosol] | several | - | - | -
BTNTe: Release of biotin across the basolatral membrane | Biotin [cytosol] <=> Biotin [extracellular space] | several | - | - | -
D23APt | 2,3-diaminopropionate [extracellular space] => 2,3-diaminopropionate [cytosol] | several | - | - | -
HAMt | Hydroxylamine [extracellular space] => Hydroxylamine [cytosol] | several | - | - | -
IBTOLt | Isobutanol [cytosol] => Isobutanol [extracellular space] | several | - | - | -
THMtrbc: Thiamine transprot (passive - red blood cell) | Thiamin [extracellular space] <=> Thiamin [cytosol] | several | - | - | -